One subsystem of blankName (saracardoso/Metabolic_Models), a genome-scale metabolic model of Homo sapiens: 94 reactions and 109 genes.

- ATP + glycerol -> ADP + H+ + sn-glycerol-3-phosphate in the mitochondria. MAR00448 (EC 2.7.1.30), encoded by GK5 or GK2 or GK or GK3. PMID 6316940.
- sn-glycerol-3-phosphate + acyl-CoA pool -> CoA + 1-acylglycerol-3P pool in the mitochondria. MAR00579 (EC 2.3.1.15), encoded by GPAM or GPAT3 or GPAT4 or GPAT2. PMID 12573444, 17170135, 17389595.
- 1-acylglycerol-3P pool + acyl-CoA pool -> CoA + phosphatidate-CL pool in the mitochondria. MAR00580 (EC 2.3.1.51), encoded by ABHD5 or AGPAT4 or MBOAT2 or AGPAT5 or AGPAT3 or AGPAT2 or MBOAT1 or LCLAT1 or AGPAT1. PMID 16620771.
- CTP + H+ + phosphatidate-CL pool -> CDP-diacylglycerol-CL pool + PPi in the mitochondria. MAR00581 (EC 2.7.7.41), encoded by CDS2 or CDS1. PMID 1330695, 9115637.
- CDP-diacylglycerol-CL pool + sn-glycerol-3-phosphate -> CMP + H+ + PGP-CL pool in the mitochondria. MAR00582 (EC 2.7.8.5), encoded by PGS1. PMID 10799718, 12531542, 566612.
- H2O + PGP-CL pool -> PG-CL pool + Pi in the mitochondria. MAR00584 (EC 3.1.3.27), no gene assigned. PMID 10799718, 12531542, 566612.
- CDP-diacylglycerol-CL pool + PG-CL pool -> CL pool + CMP + H+ in the mitochondria. MAR00586 (EC 2.7.8.-), encoded by CRLS1. PMID 10799718, 12531542, 1550861, 566612, 7833797.
- DHAP + H+ + NADH -> NAD+ + sn-glycerol-3-phosphate in the peroxisome. MAR00481 (EC 1.1.1.8), encoded by GPD1L or GPD1. PMID 17045662, 7772607.
- 1-acylglycerol-3P pool + acyl-CoA pool -> CoA + phosphatidate-LD-PC pool in the cytosol. MAR00589 (EC 2.3.1.51), encoded by ABHD5 or AGPAT4 or MBOAT2 or AGPAT5 or AGPAT3 or AGPAT2 or MBOAT1 or LCLAT1 or AGPAT1. PMID 16620771. Closed in the default model.
- H2O + phosphatidate-LD-PC pool -> 1,2-diacylglycerol-LD-PC pool + Pi in the cytosol. MAR00597 (EC 3.1.3.4), encoded by PLPP1 or LPIN2 or PLPPR2 or PLPPR4 or PLPPR3 or LPIN3 or LPIN1 or PLPP2 or PLPP5 or PLPP3 or PLPP4. PMID 8403799, 9370313.
- 1,2-diacylglycerol-LD-PC pool + CDP-choline -> CMP + H+ + PC-LD pool in the cytosol. MAR00625 (EC 2.7.8.2), encoded by CHPT1 or CEPT1. PMID 3029085, 6295501.
- PC-LD pool + serine -> choline + PS-LD pool in the cytosol. MAR00623 (EC 2.7.8.29), encoded by PTDSS1. PMID 10718344, 10600531.
- ATP + choline -> ADP + H+ + phosphocholine in the cytosol. MAR00636 (EC 2.7.1.32), encoded by CHKB or CHKA. PMID 11964179, 1618328, 199433, 9370318. Closed in the default model.
- CTP + H+ + phosphocholine -> CDP-choline + PPi in the cytosol. MAR00638 (EC 2.7.7.15), encoded by PCYT1B or PCYT1A. PMID 10480912, 2557076, 8385107, 9593753.
- 1,2-diacylglycerol-bile-PC pool + CDP-choline -> bile-PC pool + CMP + H+ in the cytosol. MAR00468 (EC 2.7.8.2), encoded by CHPT1 or CEPT1. PMID 3029085, 6295501. Closed in the default model.
- H2O + phosphocholine -> choline + Pi in the cytosol. MAR08424 (EC 3.1.3.75), encoded by PHOSPHO1. Closed in the default model.
- acetyl-CoA + choline -> acetylcholine + CoA in the cytosol. MAR00640 (EC 2.3.1.6), encoded by CHAT. Closed in the default model.
- acetylcholine + H2O -> acetate + choline + H+ in the cytosol. MAR00641 (EC 3.1.1.7, 3.1.1.8), encoded by ACHE or BCHE. Closed in the default model.
- H+ + PS-LD pool -> CO2 + PE-LD pool in the cytosol. MAR00627 (EC 4.1.1.65), encoded by PISD.
- PE-LD pool + serine -> ethanolamine + PS-LD pool in the cytosol. MAR00622 (EC 2.7.8.29), encoded by PTDSS2. PMID 15052332.
- ethanolamine -> acetaldehyde + H+ + NH3 in the cytosol. MAR00647 (EC 4.3.1.7), no gene assigned. Closed in the default model.
- ATP + ethanolamine -> ADP + ethanolamine-phosphate + H+ in the cytosol. MAR00648 (EC 2.7.1.82), encoded by CHKB or CHKA or ETNK1 or ETNK2. PMID 216713, 9370318. Closed in the default model.
- ethanolamine-phosphate + H2O -> ethanolamine + Pi in the cytosol. MAR00649 (EC 3.1.3.75), encoded by PHOSPHO1. PMID 14983068. Closed in the default model.
- CTP + ethanolamine-phosphate + H+ -> CDP-ethanolamine + PPi in the cytosol. MAR00651 (EC 2.7.7.14), encoded by PCYT2. PMID 8385107.
- 1,2-diacylglycerol-LD-PE pool + CDP-ethanolamine -> CMP + H+ + PE-LD pool in the cytosol. MAR00614 (EC 2.7.8.1), encoded by CEPT1 or SELENOI. PMID 17132865.
- H2O + PE-LD pool -> ethanolamine + H+ + phosphatidate-LD-PE pool in the cytosol. MAR00642 (EC 3.1.4.4), encoded by PLD1 or PLD3 or PLD2 or PLD4. PMID 1869526. Closed in the default model.
- H2O + phosphatidate-LD-PE pool -> 1,2-diacylglycerol-LD-PE pool + Pi in the cytosol. MAR00598 (EC 3.1.3.4), encoded by PLPP1 or LPIN2 or PLPPR2 or PLPPR4 or PLPPR3 or LPIN3 or LPIN1 or PLPP2 or PLPP5 or PLPP3 or PLPP4. PMID 8403799, 9370313.
- H2O + PE-LD pool -> 1-acyl-PE pool + H+ + fatty acid pool in the cytosol. MAR00643 (EC 3.1.1.4), encoded by PLA2G10 or PLA2G3 or PLA2G4C or PLA2G4A or PLA2G2D or PLA2G12A or PLA2G5 or PLA2G12B or PLA2G2F or PLA2G4D or PLB1 or PLA2G4F or JMJD7-PLA2G4B or PLA2G1B or PLAAT3 or PLA2G6 or PLA2G2C or PLA2G4E or PLA2G2A or PLA2G2E or PLA2G4B. Closed in the default model.
- 1-acyl-PE pool + acyl-CoA pool -> CoA + PE-LD pool in the cytosol. MAR00644 (EC 2.3.1.23), encoded by LPCAT2 or LPCAT3 or LPCAT1 or LPCAT4. Closed in the default model.
- PE-LD pool + SAM -> H+ + PE-NME-LD pool + SAH in the cytosol. MAR00653 (EC 2.1.1.17), encoded by PEMT.
- PE-NME-LD pool + SAM -> H+ + PPE-NME2-LD pool + SAH in the cytosol. MAR00654 (EC 2.1.1.17), encoded by PEMT. PMID 12431977.
- PPE-NME2-LD pool + SAM -> H+ + PC-LD pool + SAH in the cytosol. MAR00657 (EC 2.1.1.17), encoded by PEMT. PMID 12431977.
- H2O + PC-LD pool -> choline + H+ + phosphatidate-LD-PC pool in the cytosol. MAR00629 (EC 3.1.4.4), encoded by PLD1 or PLD3 or PLD2 or PLD4 or PLD6. PMID 10425394, 10818442, 1869526. Closed in the default model.
- H2O + PC-LD pool -> 2-lysolecithin pool + H+ + fatty acid pool in the cytosol. MAR00630 (EC 3.1.1.4), encoded by PLA2G10 or PLA2G3 or PLA2G4C or PLA2G4A or PLA2G2D or PLA2G12A or PLA2G5 or PLA2G12B or PLA2G2F or PLA2G4D or PLB1 or PLA2G4F or JMJD7-PLA2G4B or PLA2G1B or PLAAT3 or PLA2G6 or PLA2G2C or PLA2G4E or PLA2G2A or PLA2G2E or PLA2G4B. PMID 11275266, 14744027, 7356635. Closed in the default model.
- 2-lysolecithin pool + acyl-CoA pool -> CoA + PC-LD pool in the cytosol. MAR00632 (EC 2.3.1.23), encoded by LPCAT2 or LPCAT3 or LPCAT1 or LPCAT4.
- cholesterol + PC-LD pool -> 2-lysolecithin pool + cholesterol-ester pool in the cytosol. MAR00634 (EC 2.3.1.43), encoded by LCAT. PMID 4335615, 4340992, 9829992. Closed in the default model.
- 2-lysolecithin pool + H2O -> H+ + sn-glycerol-3-PC + fatty acid pool in the cytosol. MAR00633 (EC 3.1.1.5), encoded by LYPLA2 or PNPLA6 or PLA2G15 or LGALS13 or CLC or PLA2G4A or LYPLA1 or PNPLA7 or PNPLA8 or PLB1 or ASPG or CLCF1.
- H2O + sn-glycerol-3-PC -> choline + H+ + sn-glycerol-3-phosphate in the cytosol. MAR00635 (EC 3.1.4.2), encoded by GPCPD1. Closed in the default model.
- sn-glycerol-3-phosphate [cytosol] + ubiquinone [mitochondria] -> DHAP [cytosol] + ubiquinol [mitochondria]. MAR00483 (EC 1.1.5.3), encoded by GPD2. PMID 11955283, 2115809, 2923620, 3338458, 340460, 8401296, 8549872, 8579375, 9171333, 9244403, 9559543.
- DHAP + H+ + NADPH -> NADP+ + sn-glycerol-3-phosphate in the cytosol. MAR00478 (EC 1.1.1.94), encoded by GPD1. PMID 16460752. Closed in the default model.
- FAD + sn-glycerol-3-phosphate -> DHAP + FADH2 in the cytosol. MAR00482 (EC 1.1.5.3), encoded by GPD2.
- DHAP + H+ + NADH -> NAD+ + sn-glycerol-3-phosphate in the cytosol. MAR00479 (EC 1.1.1.8), encoded by GPD1L or GPD1. PMID 17045662, 7772607. Closed in the default model.
- sn-glycerol-3-phosphate + CDP-diacylglycerol-CL pool -> CMP + H+ + PGP-CL pool in the cytosol. Phosphatidyl-CMP: Glycerophosphate Phosphatidyltransferase (EC 2.7.8.11), encoded by PGS1. PMID 10799718.
- H2O + PGP-CL pool -> Pi + PG-CL pool in the cytosol. Phosphatidylglycerol Phosphate Phosphatase (Homo Sapiens) (EC 3.1.3.27), encoded by PTPMT1. PMID 10799718.
- PG-CL pool + CDP-diacylglycerol-CL pool -> CL pool + CMP + H+ in the cytosol. Cardiolipin Synthase (Homo Sapiens) (EC 2.3.1.21), encoded by CRLS1. PMID 10799718.
- H2O + sn-glycerol-3-PC -> glycerol + H+ + phosphocholine in the cytosol. MAR09805 (EC 3.1.4.38), encoded by ENPP6. Closed in the default model.
- ATP + glycerol -> ADP + H+ + sn-glycerol-3-phosphate in the cytosol. MAR00450 (EC 2.7.1.30), encoded by GK5 or GK2 or GK or GK3. PMID 15845384, 6316940.
- H2O + sn-glycerol-3-PC -> choline + H+ + Glycerol 2-Phosphate in the cytosol. Glycerophosphocholine Phosphodiesterase (EC 3.1.4.2), encoded by GPCPD1. PMID 182119, 3829393. Closed in the default model.
- alkyl-glycerone-3-phosphate + 2 H+ + NADPH + fatty acid pool -> 2-acyl-1-alkyl-sn-glycero-3-phosphate + H2O + NADP+ in the cytosol. MAR07597, no gene assigned. Closed in the default model.
- 1-acyl-PE pool + H2O -> H+ + sn-glycerol-3-PE + fatty acid pool in the cytosol. MAR00645 (EC 3.1.1.5), encoded by LYPLA2 or PNPLA6 or PLA2G15 or LGALS13 or CLC or PLA2G4A or LYPLA1 or PNPLA7 or PNPLA8 or PLB1 or ASPG or CLCF1. Closed in the default model.
- H2O + sn-glycerol-3-PE -> ethanolamine + H+ + sn-glycerol-3-phosphate in the cytosol. MAR00646 (EC 3.1.4.2), encoded by GPCPD1. Closed in the default model.
- 1,2-diacylglycerol-LD-PS pool + CDP-ethanolamine -> CMP + H+ + PE-PS-LD pool in the cytosol. MAR00615 (EC 2.7.8.1), encoded by CEPT1 or SELENOI. PMID 17132865.
- CO2 + PE-PS-LD pool -> H+ + PS-LD pool in the cytosol. MAR00616 (EC 4.1.1.65), encoded by PISD. PMID 15052332, 6859873, 9211308.
- H2O + PS-LD pool -> H+ + phosphatidate-LD-PS pool + serine in the cytosol. MAR00660 (EC 3.1.4.4), encoded by PLD1 or PLD3 or PLD2 or PLD4. PMID 11182251.
- H2O + phosphatidate-LD-PS pool -> 1,2-diacylglycerol-LD-PS pool + Pi in the cytosol. MAR00599 (EC 3.1.3.4), encoded by PLPP1 or LPIN2 or PLPPR2 or PLPPR4 or PLPPR3 or LPIN3 or LPIN1 or PLPP2 or PLPP5 or PLPP3 or PLPP4. PMID 8403799, 9370313.
- ethanolamine-phosphate + SAM -> H+ + N-methylethanolamine-phosphate + SAH in the cytosol. MAR04627 (EC 2.1.1.103), encoded by CYP27A1. PMID 2403362. Closed in the default model.
- N-methylethanolamine-phosphate + SAM -> 2 H+ + phosphodimethylethanolamine + SAH in the cytosol. MAR04838 (EC 2.1.1.103), encoded by CYP27A1. PMID 2403362. Closed in the default model.
- phosphodimethylethanolamine + SAM -> phosphocholine + SAH in the cytosol. MAR04839 (EC 2.1.1.103), encoded by CYP27A1. PMID 2403362. Closed in the default model.
- 1-acylglycerol-3P pool + acyl-CoA pool -> CoA + phosphatidate-LD-PE pool in the cytosol. MAR00590 (EC 2.3.1.51), encoded by ABHD5 or AGPAT4 or MBOAT2 or AGPAT5 or AGPAT3 or AGPAT2 or MBOAT1 or LCLAT1 or AGPAT1. PMID 16620771. Closed in the default model.
- 1-acylglycerol-3P pool + acyl-CoA pool -> CoA + phosphatidate-LD-PS pool in the cytosol. MAR00591 (EC 2.3.1.51), encoded by ABHD5 or AGPAT4 or MBOAT2 or AGPAT5 or AGPAT3 or AGPAT2 or MBOAT1 or LCLAT1 or AGPAT1. PMID 16620771. Closed in the default model.
- 1-acylglycerol-3P pool + acyl-CoA pool -> CoA + phosphatidate-LD-PI pool in the cytosol. MAR00592 (EC 2.3.1.51), encoded by ABHD5 or AGPAT4 or MBOAT2 or AGPAT5 or AGPAT3 or AGPAT2 or MBOAT1 or LCLAT1 or AGPAT1. PMID 16620771. Closed in the default model.
- H2O + phosphatidate-LD-PI pool -> 1,2-diacylglycerol-LD-PI pool + Pi in the cytosol. MAR00600 (EC 3.1.3.4), encoded by PLPP1 or LPIN2 or PLPPR2 or PLPPR4 or PLPPR3 or LPIN3 or LPIN1 or PLPP2 or PLPP5 or PLPP3 or PLPP4. PMID 8403799, 9370313. Closed in the default model.
- CDP-diacylglycerol-LD-PI pool + PPi <-> CTP + H+ + phosphatidate-LD-PI pool in the cytosol. MAR00607 (EC 2.7.7.41), encoded by CDS2 or CDS1. PMID 1330695, 9370329.
- CTP + H+ + phosphatidate-LD-PI pool -> CDP-diacylglycerol-LD-PI pool + PPi in the cytosol. Phosphatidate Cytidylyltransferase (EC 2.7.7.41), encoded by CDS2 or CDS1. Closed in the default model.
- CDP-diacylglycerol-LD-PI pool + inositol -> CMP + H+ + PI pool in the cytosol. MAR00610 (EC 2.7.8.11), encoded by CDIPT. PMID 9370331.
- 1-acylglycerol-3P pool + acyl-CoA pool -> CoA + phosphatidate-LD-SM pool in the cytosol. MAR00593 (EC 2.3.1.51), encoded by ABHD5 or AGPAT4 or MBOAT2 or AGPAT5 or AGPAT3 or AGPAT2 or MBOAT1 or LCLAT1 or AGPAT1. PMID 16620771.
- H2O + phosphatidate-LD-SM pool -> 1,2-diacylglycerol-LD-SM pool + Pi in the cytosol. MAR00601 (EC 3.1.3.4), encoded by PLPP1 or LPIN2 or PLPPR2 or PLPPR4 or PLPPR3 or LPIN3 or LPIN1 or PLPP2 or PLPP5 or PLPP3 or PLPP4. PMID 8403799, 9370313.
- 1-acylglycerol-3P-bile-PC pool + acyl-CoA-bile-PC pool -> CoA + phosphatidate-bile-PC pool in the cytosol. MAR00594 (EC 2.3.1.51), encoded by ABHD5 or AGPAT4 or MBOAT2 or AGPAT5 or AGPAT3 or AGPAT2 or MBOAT1 or LCLAT1 or AGPAT1. PMID 16620771. Closed in the default model.
- H2O + phosphatidate-bile-PC pool -> 1,2-diacylglycerol-bile-PC pool + Pi in the cytosol. MAR00602 (EC 3.1.3.4), encoded by PLPP1 or LPIN2 or PLPPR2 or PLPPR4 or PLPPR3 or LPIN3 or LPIN1 or PLPP2 or PLPP5 or PLPP3 or PLPP4. PMID 15258914, 17463059. Closed in the default model.
- CDP-diacylglycerol-LD-PI pool + inositol -> CMP + H+ + PI pool in the endoplasmic reticulum. MAR00613 (EC 2.7.8.11), encoded by CDIPT. PMID 9370331.
- NADP+ + 1-acylglycerol-3P pool <-> acylglycerone-phosphate + H+ + NADPH in the cytosol. MAR07591 (EC 1.1.1.2), encoded by AKR1A1. PMID 7669785.
- acylglycerone-phosphate + Hydroxy Alkyl Chain -> alkyl-glycerone-3-phosphate + H+ + fatty acid pool in the peroxisome. MAR07594 (EC 2.5.1.26), encoded by AGPS.
- 2-acetyl-1-alkyl-sn-glycero-3-phosphocholine + H2O -> 1-organyl-2-lyso-sn-glycero-3-phosphocholine + acetate + H+ in the extracellular. MAR07612 (EC 3.1.1.47), encoded by PLA2G7. Closed in the default model.
- ATP + glycerone -> ADP + DHAP + H+ in the extracellular. MAR07755 (EC 2.7.1.29), encoded by TKFC.
- acetylcholine + CoA -> acetyl-CoA + choline in the nucleus. MAR08362 (EC 2.3.1.6), encoded by CHAT. Closed in the default model.
- acetylcholine + H2O -> acetate + choline + H+ in the extracellular. MAR08421 (EC 3.1.1.7, 3.1.1.8), encoded by ACHE or BCHE. Closed in the default model.
- 2-acetyl-1-alkyl-sn-glycero-3-phosphocholine + H2O -> 1-alkyl-2-lysoglycerol-3-phosphocholine + acetate + H+ in the extracellular. MAR08519 (EC 3.1.1.47), encoded by PLA2G7. Closed in the default model.
- 1-radyl-2-acyl-sn-glycero-3-phosphocholine + H2O -> 1-alkyl-2-lysoglycerol-3-phosphocholine + H+ + fatty acid pool in the cytosol. MAR08522, no gene assigned. Closed in the default model.
- 1-alkyl-2-lysoglycerol-3-phosphocholine + acetyl-CoA -> 2-acetyl-1-alkyl-sn-glycero-3-phosphocholine + CoA in the cytosol. MAR08521, encoded by LPCAT2 or LPCAT1 or LPCAT4. Closed in the default model.
- 2-acetyl-1-alkyl-sn-glycero-3-phosphocholine + H2O -> 1-organyl-2-lyso-sn-glycero-3-phosphocholine + acetate + H+ in the cytosol. MAR07611 (EC 3.1.1.47), encoded by PAFAH1B1 or PAFAH1B3 or PAFAH2 or ASPG or PAFAH1B2. Closed in the default model.
- 1-organyl-2-lyso-sn-glycero-3-phosphocholine + acetyl-CoA -> 2-acetyl-1-alkyl-sn-glycero-3-phosphocholine + CoA in the cytosol. MAR07613 (EC 2.3.1.67), encoded by LPCAT2 or LPCAT1. Closed in the default model.
- 2-acetyl-1-alkyl-sn-glycero-3-phosphocholine + H2O -> 1-alkyl-2-lysoglycerol-3-phosphocholine + acetate + H+ in the cytosol. MAR08518 (EC 3.1.1.47), encoded by PAFAH1B1 or PAFAH1B3 or PAFAH2 or ASPG or PAFAH1B2. Closed in the default model.
- 1-alkyl-2-lysoglycerol-3-phosphocholine + H2O -> choline + H+ + 1-Alkyl-Sn-Glycerol 3-Phosphate in the cytosol. RE3378C (EC 1.14.14.1), no gene assigned. Closed in the default model.
- acetyl-CoA + 1-Alkyl-Sn-Glycerol 3-Phosphate <-> CoA + 1-Alkyl-2-Acetyl-Sn-Glycerol 3-Phosphate in the cytosol. RE3039C, no gene assigned.
- H2O + 1-Alkyl-2-Acetyl-Sn-Glycerol 3-Phosphate <-> 1-alkyl-2-acetyl-sn-glycerol + Pi in the cytosol. Alkylacetylglycerophosphatase (EC 3.1.3.59), no gene assigned. PMID 8786821.
- H2O + PC-LD pool -> choline + H+ + phosphatidate-LD-PC pool in the Golgi apparatus. MAR08523 (EC 3.1.4.4), encoded by PLD1 or PLD3 or PLD2 or PLD4. Closed in the default model.
- CTP + H+ + phosphatidate-LD-PI pool -> PPi + CDP-diacylglycerol-LD-PI pool in the mitochondria. Phosphatidate Cytidylyltransferase (EC 2.7.7.41), encoded by CDS2 or CDS1. Closed in the default model.
- 1,2-diacylglycerol-LD-TAG pool + ATP -> ADP + H+ + phosphatidate-LD-TAG pool in the nucleus. Diacylglycerol Phosphate Kinase (Homo Sapiens) (EC 2.7.1.107), encoded by DGKZ or DGKI. Closed in the default model.
- PE-LD pool + 3 SAM -> 3 H+ + PC-LD pool + 3 SAH in the endoplasmic reticulum. Phosphatidylethanolamine N-Methyltransferase (EC 2.1.1.17), encoded by PEMT. PMID 9989271.
- H2O + PC-LD pool -> choline + H+ + phosphatidate-LD-PC pool in the endoplasmic reticulum. MAR08525 (EC 3.1.4.4), encoded by PLD1 or PLD3 or PLD2 or PLD4. Closed in the default model.
- H+ + PS-LD pool -> CO2 + PE-LD pool in the mitochondria. Phosphatidylserine Decarboxylase (EC 4.1.1.65), encoded by PISD. PMID 15052331, 9370338.
- PE-LD pool + 3 SAM -> 3 H+ + 3 SAH + PC-LD pool in the mitochondria. Phosphatidylethanolamine N-Methyltransferase (EC 2.1.1.17), encoded by PEMT. PMID 9989271.
- H2O + PC-LD pool -> choline + H+ + phosphatidate-LD-PC pool in the mitochondria. Choline Phosphatase (EC 3.1.4.4), encoded by PLD1. PMID 11481335, 8530346.
- alkyl-glycerone-3-phosphate + H+ + NADPH -> NADP+ + 1-Alkyl-Sn-Glycerol 3-Phosphate in the cytosol. Alcohol Dehydrogenase (NADP+) (EC 1.1.1.2), encoded by AKR1A1. PMID 3615425.

Subsystem: Glycerophospholipid metabolism